Pathway: Microbial metabolism in diverse environments - Saccharolobus islandicus M.16.4 (part 2 of 2)
KEGG pathway sid01120
Organism: Saccharolobus islandicus M.16.4 (Prokaryotes > Archaea > Thermoproteota > Saccharolobus)
Derived from the reference map by orthology, which does not show that the pathway is active here.

[Further reactions]
  2-Oxo-2,3-dihydrofuran-5-acetate <=> 3-Oxoadipate. 2-Oxo-2,3-dihydrofuran-5-acetate + H2O <=> 3-Oxoadipate (R02991, EC 3.1.1.24). Catalysed by 3-oxoadipate enol-lactonase: M164_2029.
  Toluene <=> Benzyl alcohol. Benzyl alcohol + 2 Oxidized ferredoxin + H2O <=> Toluene + Oxygen + 2 Reduced ferredoxin + 2 H+ (R02550, EC 1.14.13.-). Catalysed by toluene monooxygenase system protein A: M164_0419, M164_0420; toluene monooxygenase system ferredoxin subunit: M164_0422; toluene monooxygenase system protein D: M164_0423; toluene monooxygenase system protein E: M164_0424.
  Thiosulfate <=> Tetrathionate. 2 Thiosulfate + Decylubiquinone <=> Tetrathionate + Decylubiquinol (R07177, EC 1.8.5.2). Catalysed by thiosulfate dehydrogenase (quinone) small subunit: M164_0805; thiosulfate dehydrogenase (quinone) large subunit: M164_0806, M164_2269.
  Sulfur <=> Hydrogen sulfide. Sulfur + Reduced acceptor <=> Hydrogen sulfide + Acceptor (R03533). Catalysed by sulfur reductase molybdopterin subunit: M164_0556; sulfur reductase FeS subunit: M164_0557; sulfur reductase membrane anchor: M164_0558.
  Acetate <=> Acetyl-CoA. ATP + Acetate + CoA <=> ADP + Acetyl-CoA + Orthophosphate (R00229, EC 6.2.1.13). Catalysed by acetate---CoA ligase (ADP-forming): M164_0776.
  Glycolate <=> Glyoxylate. Glycolate + Oxygen <=> Glyoxylate + Hydrogen peroxide (R00475, EC 1.1.3.15). Catalysed by glycolate dehydrogenase FAD-linked subunit: M164_0406, M164_2210.
  Glycolate <=> Glyoxylate. Glycolate + Acceptor <=> Glyoxylate + Reduced acceptor (R00476, EC 1.1.99.14). Catalysed by glycolate dehydrogenase FAD-linked subunit: M164_0406, M164_2210.
  (S)-Malate <=> Glyoxylate. (S)-Malate + CoA <=> Acetyl-CoA + H2O + Glyoxylate (R00472, EC 2.3.3.9). Catalysed by malate synthase: M164_0684.
  Pyruvate <=> Phosphoenolpyruvate. ATP + Pyruvate <=> ADP + Phosphoenolpyruvate (R00200, EC 2.7.1.40). Catalysed by pyruvate kinase: M164_1226.
  Pyruvate <=> Acetyl-CoA. Pyruvate + CoA + NAD+ <=> Acetyl-CoA + CO2 + NADH + H+ (R00209, EC 1.2.1.104). Catalysed by dihydrolipoyl dehydrogenase: M164_0857, M164_1095, M164_2728; pyruvate dehydrogenase E2 component (dihydrolipoyllysine-residue acetyltransferase): M164_0861.
  Oxaloacetate <=> Phosphoenolpyruvate. GTP + Oxaloacetate <=> GDP + Phosphoenolpyruvate + CO2 (R00431, EC 4.1.1.32). Catalysed by phosphoenolpyruvate carboxykinase (GTP): M164_0433.
  Oxaloacetate <=> Phosphoenolpyruvate. ITP + Oxaloacetate <=> IDP + Phosphoenolpyruvate + CO2 (R00726, EC 4.1.1.32). Catalysed by phosphoenolpyruvate carboxykinase (GTP): M164_0433.
  L-Glutamate <=> 2-Oxoglutarate. L-Glutamate + NAD+ + H2O <=> 2-Oxoglutarate + Ammonia + NADH + H+ (R00243, EC 1.4.1.3). Catalysed by glutamate dehydrogenase (NAD(P)+): M164_0729, M164_0954.
  2-Oxoglutarate <=> Succinyl-CoA. 2-Oxoglutarate + CoA + NAD+ <=> Succinyl-CoA + CO2 + NADH + H+ (R08549, EC 1.2.1.105). Catalysed by dihydrolipoyl dehydrogenase: M164_0857, M164_1095, M164_2728.
  4-Aminobutanoate <=> Succinate semialdehyde. 4-Aminobutanoate + 2-Oxoglutarate <=> Succinate semialdehyde + L-Glutamate (R01648, EC 2.6.1.19). Catalysed by 4-aminobutyrate aminotransferase: M164_2153.
  L-Glutamate <=> L-Glutamyl-tRNA(Glu). tRNA(Glu) + L-Glutamate + ATP <=> L-Glutamyl-tRNA(Glu) + Diphosphate + AMP (R05578, EC 6.1.1.17). Catalysed by glutamyl-tRNA synthetase: M164_2038.
  L-Glutamyl-tRNA(Glu) <=> (S)-4-Amino-5-oxopentanoate. L-Glutamyl-tRNA(Glu) + NADPH + H+ <=> (S)-4-Amino-5-oxopentanoate + tRNA(Glu) + NADP+ (R04109, EC 1.2.1.70). Catalysed by glutamyl-tRNA reductase: M164_1963.
  (S)-4-Amino-5-oxopentanoate <=> 5-Aminolevulinate. 5-Aminolevulinate <=> (S)-4-Amino-5-oxopentanoate (R02272, EC 5.4.3.8). Catalysed by glutamate-1-semialdehyde 2,1-aminomutase: M164_1961.
  5-Aminolevulinate <=> Porphobilinogen. 2 5-Aminolevulinate <=> Porphobilinogen + 2 H2O (R00036, EC 4.2.1.24). Catalysed by porphobilinogen synthase: M164_1962.
  Porphobilinogen <=> Hydroxymethylbilane. 4 Porphobilinogen + H2O <=> Hydroxymethylbilane + 4 Ammonia (R00084, EC 2.5.1.61). Catalysed by hydroxymethylbilane synthase: M164_1960.
  Hydroxymethylbilane <=> Uroporphyrinogen III. Hydroxymethylbilane <=> Uroporphyrinogen III + H2O (R03165, EC 4.2.1.75). Catalysed by uroporphyrinogen-III synthase: M164_1959.
  Uroporphyrinogen III <=> Precorrin 2. 2 S-Adenosyl-L-methionine + Uroporphyrinogen III <=> 2 S-Adenosyl-L-homocysteine + Precorrin 2 (R03194, EC 2.1.1.107). Catalysed by uroporphyrin-III C-methyltransferase: M164_0244, M164_2425.
  Isocitrate <=> Glyoxylate. Isocitrate <=> Succinate + Glyoxylate (R00479, EC 4.1.3.1). Catalysed by isocitrate/methylisocitrate lyase: M164_0683.
  3-Phospho-D-glycerate <=> 3-Phosphonooxypyruvate. 3-Phospho-D-glycerate + NAD+ <=> 3-Phosphonooxypyruvate + NADH + H+ (R01513, EC 1.1.1.95). Catalysed by D-3-phosphoglycerate dehydrogenase / 2-oxoglutarate reductase: M164_1299.
  D-Glyceraldehyde 3-phosphate <=> 3-Phospho-D-glycerate. D-Glyceraldehyde 3-phosphate + NADP+ + H2O <=> 3-Phospho-D-glycerate + NADPH + H+ (R01058, EC 1.2.1.90). Catalysed by glyceraldehyde-3-phosphate dehydrogenase [NAD(P)+]: M164_2168.
  D-Glyceraldehyde 3-phosphate <=> 3-Phospho-D-glycerate. D-Glyceraldehyde 3-phosphate + NAD+ + H2O <=> 3-Phospho-D-glycerate + NADH + H+ (R10860, EC 1.2.1.90). Catalysed by glyceraldehyde-3-phosphate dehydrogenase [NAD(P)+]: M164_2168.
  D-Ribose 5-phosphate <=> 5-Phospho-alpha-D-ribose 1-diphosphate. ATP + D-Ribose 5-phosphate <=> AMP + 5-Phospho-alpha-D-ribose 1-diphosphate (R01049, EC 2.7.6.1). Catalysed by ribose-phosphate pyrophosphokinase: M164_1165.
  L-Serine <=> 5,10-Methylenetetrahydromethanopterin. L-Serine + 5,6,7,8-Tetrahydromethanopterin <=> 5,10-Methylenetetrahydromethanopterin + Glycine + H2O (R09099, EC 2.1.2.1). Catalysed by glycine hydroxymethyltransferase: M164_1580.
  2-Phospho-D-glycerate <=> 3-Phospho-D-glycerate (R01518, EC 5.4.2.11, 5.4.2.12). Catalysed by 2,3-bisphosphoglycerate-dependent phosphoglycerate mutase: M164_0053; 2,3-bisphosphoglycerate-independent phosphoglycerate mutase: M164_1734.
  alpha-D-Glucose 6-phosphate <=> beta-D-Fructose 6-phosphate (R02740, EC 5.3.1.9). Catalysed by glucose/mannose-6-phosphate isomerase: M164_0092.
  Homogentisate <=> 4-Maleylacetoacetate. Homogentisate + Oxygen <=> 4-Maleylacetoacetate (R02519, EC 1.13.11.5). Catalysed by homogentisate 1,2-dioxygenase: M164_0498.
  4-Hydroxybenzoate <=> Phenol. 4-Hydroxybenzoate <=> Phenol + CO2 (R01238, EC 4.1.1.61). Catalysed by flavin prenyltransferase: M164_1716.
  Formate <=> CO2. Formate + NAD+ <=> H+ + CO2 + NADH (R00519, EC 1.17.1.9). Catalysed by formate dehydrogenase major subunit: M164_1182, M164_2471.
  Toluene <=> 3-Cresol. Toluene + Oxygen + NADPH + H+ <=> 3-Cresol + NADP+ + H2O (R03562, EC 1.14.13.-). Catalysed by toluene monooxygenase system protein A: M164_0419, M164_0420; toluene monooxygenase system ferredoxin subunit: M164_0422; toluene monooxygenase system protein D: M164_0423; toluene monooxygenase system protein E: M164_0424.
  Toluene <=> 4-Cresol. Toluene + NADH + H+ + Oxygen <=> 4-Cresol + NAD+ + H2O (R05666, EC 1.14.13.236). Catalysed by toluene monooxygenase system protein A: M164_0419, M164_0420; toluene monooxygenase system ferredoxin subunit: M164_0422; toluene monooxygenase system protein D: M164_0423; toluene monooxygenase system protein E: M164_0424.
  L-Aspartate 4-semialdehyde <=> (2S,4S)-4-Hydroxy-2,3,4,5-tetrahydrodipicolinate. L-Aspartate 4-semialdehyde + Pyruvate <=> (2S,4S)-4-Hydroxy-2,3,4,5-tetrahydrodipicolinate + H2O (R10147, EC 4.3.3.7). Catalysed by 4-hydroxy-tetrahydrodipicolinate synthase: M164_0084, M164_2293.
  3-Oxopimeloyl-CoA <=> Glutaryl-CoA. 3-Oxopimeloyl-CoA + CoA <=> Glutaryl-CoA + Acetyl-CoA (R05586, EC 2.3.1.16). Catalysed by acetyl-CoA acyltransferase: M164_0305.
  Ammonia <=> L-Glutamine. ATP + L-Glutamate + Ammonia <=> ADP + Orthophosphate + L-Glutamine (R00253, EC 6.3.1.2). Catalysed by glutamine synthetase: M164_0250, M164_1784, M164_2732.
  Acrylic acid <=> Propenoyl-CoA. Acetyl-CoA + Acrylic acid <=> Acetate + Propenoyl-CoA (R05509, EC 2.8.3.12). Catalysed by glutaconate CoA-transferase, subunit A: M164_1131; glutaconate CoA-transferase, subunit B: M164_1130.
  Acrylic acid <=> Acrylamide. Acrylic acid + Ammonia <=> Acrylamide + H2O (R05551, EC 3.5.1.4). Catalysed by amidase: M164_0374.
  O-Succinyl-L-homoserine + Hydrogen sulfide <=> L-Homocysteine + Succinate (R01288, EC 2.5.1.48). Catalysed by cystathionine gamma-synthase: M164_0184.
  Hydrogen sulfide <=> Polysulfide. n Hydrogen sulfide + n Quinone <=> Polysulfide + n Hydroquinone (R10152, EC 1.8.5.4). Catalysed by sulfide:quinone oxidoreductase: M164_0072, M164_2428, M164_2667.
  Hydrogen sulfide <=> Sulfur. Hydrogen sulfide + NAD+ <=> Sulfur + NADH + H+ (R10419, EC 1.8.1.18). Catalysed by CoA-dependent NAD(P)H sulfur oxidoreductase: M164_0094.
  Hydrogen sulfide <=> Sulfur. Hydrogen sulfide + NADP+ <=> Sulfur + NADPH + H+ (R10438, EC 1.8.1.18). Catalysed by CoA-dependent NAD(P)H sulfur oxidoreductase: M164_0094.
  3-Oxoadipate <=> 2-Maleylacetate. 3-Oxoadipate + NAD+ <=> 2-Maleylacetate + NADH + H+ (R02988, EC 1.3.1.32). Catalysed by maleylacetate reductase: M164_0300.
  3-Oxoadipate <=> 2-Maleylacetate. 3-Oxoadipate + NADP+ <=> 2-Maleylacetate + NADPH + H+ (R02989, EC 1.3.1.32). Catalysed by maleylacetate reductase: M164_0300.
  Methanethiol <=> Hydrogen sulfide. Methanethiol + Oxygen + H2O <=> Hydrogen sulfide + Formaldehyde + Hydrogen peroxide (R01851, EC 1.8.3.4). Catalysed by methanethiol oxidase: M164_2452.
  Thiosulfate <=> Sulfite. Thiosulfate + Cyanide ion <=> Sulfite + Thiocyanate (R01931, EC 2.8.1.1). Catalysed by thiosulfate/3-mercaptopyruvate sulfurtransferase: M164_1192, M164_2426.
  D-Glucose 1-phosphate <=> UDP-glucose. UTP + D-Glucose 1-phosphate <=> Diphosphate + UDP-glucose (R00289, EC 2.7.7.9). Catalysed by UTP--glucose-1-phosphate uridylyltransferase: M164_0669.
  UDP-glucose <=> UDP-glucuronate. UDP-glucose + H2O + 2 NAD+ <=> UDP-glucuronate + 2 NADH + 2 H+ (R00286, EC 1.1.1.22). Catalysed by UDPglucose 6-dehydrogenase: M164_0668.
  Ethanol <=> Acetaldehyde. Ethanol + NAD+ <=> Acetaldehyde + NADH + H+ (R00754, EC 1.1.1.1). Catalysed by alcohol dehydrogenase: M164_0412; alcohol dehydrogenase, propanol-preferring: M164_0309, M164_0432, M164_0866.
  D-Fructose 1-phosphate <=> Glycerone phosphate. D-Fructose 1-phosphate <=> Glycerone phosphate + D-Glyceraldehyde (R02568, EC 4.1.2.13). Catalysed by fructose 1,6-bisphosphate aldolase/phosphatase: M164_1862; fructose-bisphosphate aldolase, class I: M164_2142.
  alpha-D-Glucose <=> beta-D-Glucose (R01602, EC 5.1.3.3). Catalysed by aldose 1-epimerase: M164_2561.
  beta-D-Glucose <=> D-Glucono-1,5-lactone. beta-D-Glucose + NAD+ <=> D-Glucono-1,5-lactone + NADH + H+ (R01520, EC 1.1.1.47). Catalysed by glucose 1-dehydrogenase: M164_2635.
  beta-D-Glucose <=> D-Glucono-1,5-lactone. beta-D-Glucose + NADP+ <=> D-Glucono-1,5-lactone + NADPH + H+ (R01521, EC 1.1.1.47). Catalysed by glucose 1-dehydrogenase: M164_2635.
  D-Glucose 1-phosphate <=> alpha-D-Glucose 6-phosphate (R00959, EC 5.4.2.2). Catalysed by phosphomannomutase / phosphoglucomutase: M164_1935.
  Benzoyl phosphate <=> Benzoate. Benzoyl phosphate + H2O <=> Benzoate + Orthophosphate (R01421, EC 3.6.1.7). Catalysed by acylphosphatase: M164_1316.
  L-Homoserine <=> O-Phospho-L-homoserine. ATP + L-Homoserine <=> ADP + O-Phospho-L-homoserine (R01771, EC 2.7.1.39). Catalysed by homoserine kinase: M164_0183.
  O-Phospho-L-homoserine <=> L-Threonine. O-Phospho-L-homoserine + H2O <=> L-Threonine + Orthophosphate (R01466, EC 4.2.3.1). Catalysed by threonine synthase: M164_1322, M164_1661.
  L-Homoserine <=> L-Aspartate 4-semialdehyde. L-Homoserine + NAD+ <=> L-Aspartate 4-semialdehyde + NADH + H+ (R01773, EC 1.1.1.3). Catalysed by homoserine dehydrogenase: M164_1476.
  L-Homoserine <=> L-Aspartate 4-semialdehyde. L-Homoserine + NADP+ <=> L-Aspartate 4-semialdehyde + NADPH + H+ (R01775, EC 1.1.1.3). Catalysed by homoserine dehydrogenase: M164_1476.
  L-Rhamnonate <=> 2-Dehydro-3-deoxy-L-rhamnonate. L-Rhamnonate <=> 2-Dehydro-3-deoxy-L-rhamnonate + H2O (R03774, EC 4.2.1.90). Catalysed by L-rhamnonate dehydratase: M164_0596.
  4-Hydroxyphenylacetate <=> 3,4-Dihydroxyphenylacetate. 4-Hydroxyphenylacetate + Oxygen + NADH + H+ <=> 3,4-Dihydroxyphenylacetate + NAD+ + H2O (R02698, EC 1.14.14.9). Catalysed by 4-hydroxyphenylacetate 3-monooxygenase: M164_0713.
  N-Succinyl-LL-2,6-diaminoheptanedioate <=> LL-2,6-Diaminoheptanedioate. N-Succinyl-LL-2,6-diaminoheptanedioate + H2O <=> Succinate + LL-2,6-Diaminoheptanedioate (R02734, EC 3.5.1.18). Catalysed by succinyl-diaminopimelate desuccinylase: M164_0605, M164_1199.
  2-Carboxy-2,5-dihydro-5-oxofuran-2-acetate <=> 2-Oxo-2,3-dihydrofuran-5-acetate. 2-Carboxy-2,5-dihydro-5-oxofuran-2-acetate <=> 2-Oxo-2,3-dihydrofuran-5-acetate + CO2 (R03470, EC 4.1.1.44). Catalysed by 4-carboxymuconolactone decarboxylase: M164_2433.
  7-Methyl-3-oxo-6-octenoyl-CoA <=> 5-Methylhex-4-enoyl-CoA + Acetyl-CoA. 7-Methyl-3-oxo-6-octenoyl-CoA + CoA <=> 5-Methylhex-4-enoyl-CoA + Acetyl-CoA (R08091, EC 2.3.1.16). Catalysed by acetyl-CoA acyltransferase: M164_0305.
  (2E)-5-Methylhexa-2,4-dienoyl-CoA <=> 3-Hydroxy-5-methylhex-4-enoyl-CoA. (2E)-5-Methylhexa-2,4-dienoyl-CoA + H2O <=> 3-Hydroxy-5-methylhex-4-enoyl-CoA (R08093, EC 4.2.1.17). Catalysed by enoyl-CoA hydratase: M164_2673.
  5-Methyl-3-oxo-4-hexenoyl-CoA <=> 3-Methylcrotonyl-CoA. 5-Methyl-3-oxo-4-hexenoyl-CoA + CoA <=> 3-Methylcrotonyl-CoA + Acetyl-CoA (R08095, EC 2.3.1.16). Catalysed by acetyl-CoA acyltransferase: M164_0305.
  2-Chloromaleylacetate <=> 2-Maleylacetate. 2-Chloromaleylacetate + NADH <=> 2-Maleylacetate + NAD+ + Cl- (R05355, EC 1.3.1.32). Catalysed by maleylacetate reductase: M164_0300.
  Protoanemonin <=> cis-Acetylacrylate. Protoanemonin + H2O <=> cis-Acetylacrylate (R05510, EC 3.1.1.45). Catalysed by carboxymethylenebutenolidase: M164_0507.
  2-Bromomaleylacetate <=> 2-Maleylacetate. 2-Bromomaleylacetate + NADH + H+ <=> 2-Maleylacetate + NAD+ + Bromide (R07781, EC 1.3.1.32). Catalysed by maleylacetate reductase: M164_0300.
  cis-4-Carboxymethylenebut-2-en-4-olide <=> 2-Maleylacetate. cis-4-Carboxymethylenebut-2-en-4-olide + H2O <=> 2-Maleylacetate (R03893, EC 3.1.1.45). Catalysed by carboxymethylenebutenolidase: M164_0507.
  Chloroacetic acid <=> Glycolate. Chloroacetic acid + H2O <=> Glycolate + Hydrochloric acid (R05287, EC 3.8.1.2). Catalysed by 2-haloacid dehalogenase: M164_1061.
  trans-3-Chloro-2-propene-1-ol <=> trans-3-Chloroallyl aldehyde. trans-3-Chloro-2-propene-1-ol + NAD+ <=> trans-3-Chloroallyl aldehyde + NADH + H+ (R05233, EC 1.1.1.1). Catalysed by alcohol dehydrogenase: M164_0412; alcohol dehydrogenase, propanol-preferring: M164_0309, M164_0432, M164_0866.
  cis-3-Chloro-2-propene-1-ol <=> cis-3-Chloroallyl aldehyde. cis-3-Chloro-2-propene-1-ol + NAD+ <=> cis-3-Chloroallyl aldehyde + NADH + H+ (R05234, EC 1.1.1.1). Catalysed by alcohol dehydrogenase: M164_0412; alcohol dehydrogenase, propanol-preferring: M164_0309, M164_0432, M164_0866.
  Benzoylacetyl-CoA <=> Benzoyl-CoA. Benzoylacetyl-CoA + CoA <=> Benzoyl-CoA + Acetyl-CoA (R05506, EC 2.3.1.16). Catalysed by acetyl-CoA acyltransferase: M164_0305.
  Phenylpropanoate <=> cis-3-(Carboxy-ethyl)-3,5-cyclo-hexadiene-1,2-diol. Phenylpropanoate + Oxygen + NADH + H+ <=> cis-3-(Carboxy-ethyl)-3,5-cyclo-hexadiene-1,2-diol + NAD+ (R06782, EC 1.14.12.19). Catalysed by 3-phenylpropionate/trans-cinnamate dioxygenase ferredoxin reductase component: M164_0356, M164_0417.
  cis-2-Chloro-4-carboxymethylenebut-2-en-1,4-olide <=> 2-Chloromaleylacetate. cis-2-Chloro-4-carboxymethylenebut-2-en-1,4-olide + H2O <=> 2-Chloromaleylacetate (R05511, EC 3.1.1.45). Catalysed by carboxymethylenebutenolidase: M164_0507.
  trans-4-Carboxymethylenebut-2-en-4-olide <=> 2-Maleylacetate. trans-4-Carboxymethylenebut-2-en-4-olide + H2O <=> 2-Maleylacetate (R06838, EC 3.1.1.45). Catalysed by carboxymethylenebutenolidase: M164_0507.
  2,5-Dichloro-carboxymethylenebut-2-en-4-olide <=> 2,5-Dichloro-4-oxohex-2-enedioate. 2,5-Dichloro-carboxymethylenebut-2-en-4-olide + H2O <=> 2,5-Dichloro-4-oxohex-2-enedioate (R06835, EC 3.1.1.45). Catalysed by carboxymethylenebutenolidase: M164_0507.
  2,5-Dichloro-4-oxohex-2-enedioate <=> 2-Chloro-3-oxoadipate. 2,5-Dichloro-4-oxohex-2-enedioate + 2 NADH + 2 H+ <=> 2-Chloro-3-oxoadipate + Hydrochloric acid + 2 NAD+ (R06848, EC 1.3.1.32). Catalysed by maleylacetate reductase: M164_0300.
  1-Hydroxymethylnaphthalene <=> 1-Naphthaldehyde. 1-Hydroxymethylnaphthalene + NAD+ <=> 1-Naphthaldehyde + NADH + H+ (R06917, EC 1.1.1.1). Catalysed by alcohol dehydrogenase: M164_0412; alcohol dehydrogenase, propanol-preferring: M164_0309, M164_0432, M164_0866.
  (2-Naphthyl)methanol <=> 2-Naphthaldehyde. (2-Naphthyl)methanol + NAD+ <=> 2-Naphthaldehyde + NADH + H+ (R06927, EC 1.1.1.1). Catalysed by alcohol dehydrogenase: M164_0412; alcohol dehydrogenase, propanol-preferring: M164_0309, M164_0432, M164_0866.
  2-Phenylacetamide <=> Phenylacetic acid. 2-Phenylacetamide + H2O <=> Phenylacetic acid + Ammonia (R02540, EC 3.5.1.4). Catalysed by amidase: M164_0374.
  Benzamide <=> Benzoate. Benzamide + H2O <=> Benzoate + Ammonia (R05590, EC 3.5.1.4). Catalysed by amidase: M164_0374.
  2,4-Diamino-6-nitrotoluene <=> 2,4-Diamino-6-hydroxylaminotoluene (R08034, EC 1.2.7.1). Catalysed by pyruvate ferredoxin oxidoreductase alpha subunit: M164_0365, M164_2552; pyruvate ferredoxin oxidoreductase beta subunit: M164_0364, M164_0395, M164_2553; pyruvate ferredoxin oxidoreductase delta subunit: M164_0397, M164_2551, M164_2843; pyruvate ferredoxin oxidoreductase gamma subunit: M164_0398, M164_2550.
  5-Fluoromuconolactone <=> 2-Maleylacetate. 5-Fluoromuconolactone + H2O <=> 2-Maleylacetate + Hydrofluoric acid (R08120, EC 3.1.1.45). Catalysed by carboxymethylenebutenolidase: M164_0507.
  4-Fluoromuconolactone <=> 2-Maleylacetate. 4-Fluoromuconolactone + H2O <=> 2-Maleylacetate + Hydrofluoric acid (R08121, EC 3.1.1.45). Catalysed by carboxymethylenebutenolidase: M164_0507.
  2,3,5-Trichlorodienelactone <=> 2,3,5-Trichloromaleylacetate. 2,3,5-Trichlorodienelactone + H2O <=> 2,3,5-Trichloromaleylacetate (R09136, EC 3.1.1.45). Catalysed by carboxymethylenebutenolidase: M164_0507.
  2,3,5-Trichloromaleylacetate <=> 2,4-Dichloro-3-oxoadipate. 2,3,5-Trichloromaleylacetate + 2 NADH + 2 H+ <=> 2,4-Dichloro-3-oxoadipate + 2 NAD+ + Hydrochloric acid (R09137, EC 1.3.1.32). Catalysed by maleylacetate reductase: M164_0300.
  2,3,5-Trichloromaleylacetate <=> 2,4-Dichloro-3-oxoadipate. 2,3,5-Trichloromaleylacetate + 2 NADPH + 2 H+ <=> 2,4-Dichloro-3-oxoadipate + 2 NADP+ + Hydrochloric acid (R09138, EC 1.3.1.32). Catalysed by maleylacetate reductase: M164_0300.
  3-Chloro-2-methyldienelactone <=> 3-Chloro-2-methylmaleylacetate. 3-Chloro-2-methyldienelactone + H2O <=> 3-Chloro-2-methylmaleylacetate (R09220, EC 3.1.1.45). Catalysed by carboxymethylenebutenolidase: M164_0507.
  2-Chloro-5-methyl-cis-dienelactone <=> 2-Chloro-5-methylmaleylacetate. 2-Chloro-5-methyl-cis-dienelactone + H2O <=> 2-Chloro-5-methylmaleylacetate (R09222, EC 3.1.1.45). Catalysed by carboxymethylenebutenolidase: M164_0507.
  2-Chloro-5-methylmaleylacetate <=> 5-Methylmaleylacetate. 2-Chloro-5-methylmaleylacetate + NADH + H+ <=> 5-Methylmaleylacetate + NAD+ + Hydrochloric acid (R09223, EC 1.3.1.32). Catalysed by maleylacetate reductase: M164_0300.
  5-Methylmaleylacetate <=> 2-Methyl-3-oxoadipate. 5-Methylmaleylacetate + NADH + H+ <=> 2-Methyl-3-oxoadipate + NAD+ (R09224, EC 1.3.1.32). Catalysed by maleylacetate reductase: M164_0300.
  Methanesulfonic acid <=> Sulfite. Methanesulfonic acid + NADH + H+ + Oxygen <=> Formaldehyde + NAD+ + Sulfite + H2O (R09513, EC 1.14.13.111). Catalysed by toluene monooxygenase system ferredoxin subunit: M164_0422.
  3,24-Dioxocholest-4-en-26-oyl-CoA <=> 3-Oxochol-4-en-24-oyl-CoA. 3,24-Dioxocholest-4-en-26-oyl-CoA + CoA <=> 3-Oxochol-4-en-24-oyl-CoA + Propanoyl-CoA (R13467, EC 2.3.1.16). Catalysed by acetyl-CoA acyltransferase: M164_0305.
  3,22-Dioxochol-4-en-24-oyl-CoA <=> 3-Oxopregnene-20-carboxyl-CoA. 3,22-Dioxochol-4-en-24-oyl-CoA + CoA <=> 3-Oxopregnene-20-carboxyl-CoA + Acetyl-CoA (R13471, EC 2.3.1.16). Catalysed by acetyl-CoA acyltransferase: M164_0305.
  3-[(3aS,4S,5R,7aS)-5-Hydroxy-7a-methyl-1-oxooctahydro-1H-inden-4-yl]-3-oxopropanoyl-CoA <=> (3aS,4S,5R,7aS)-5-Hydroxy-7a-methyl-1-oxooctahydro-1H-indene-4-carboxyl-CoA + Acetyl-CoA. 3-[(3aS,4S,5R,7aS)-5-Hydroxy-7a-methyl-1-oxooctahydro-1H-inden-4-yl]-3-oxopropanoyl-CoA + CoA <=> (3aS,4S,5R,7aS)-5-Hydroxy-7a-methyl-1-oxooctahydro-1H-indene-4-carboxyl-CoA + Acetyl-CoA (R13479, EC 2.3.1.16). Catalysed by acetyl-CoA acyltransferase: M164_0305.
  9-Carboxy-6-methyl-3,7-dioxononanoyl-CoA <=> 7-Carboxy-4-methyl-5-oxoheptanoyl-CoA. 9-Carboxy-6-methyl-3,7-dioxononanoyl-CoA + CoA <=> 7-Carboxy-4-methyl-5-oxoheptanoyl-CoA + Acetyl-CoA (R13483, EC 2.3.1.16). Catalysed by acetyl-CoA acyltransferase: M164_0305.

[Modules complete in this genome]
  Non-phosphorylative Entner-Doudoroff pathway, gluconate/galactonate => glycerate (M00309)
  Hydroxypropionate-hydroxybutylate cycle (M00375)
  Pentose phosphate pathway, archaea, fructose-6P => ribose-5P (M00580)
  CAM (Crassulacean acid metabolism), dark (M00168)
  Sulfur reduction, sulfur => sulfide (M00986)

[Related pathways]
  Glycolysis / Gluconeogenesis; Citrate cycle (TCA cycle); Pentose phosphate pathway; Fructose and mannose metabolism; Ascorbate and aldarate metabolism; Purine metabolism; Glycine, serine and threonine metabolism; Lysine biosynthesis; Lysine degradation; Tyrosine metabolism; Phenylalanine metabolism; Chlorocyclohexane and chlorobenzene degradation; Benzoate degradation; Fluorobenzoate degradation; Inositol phosphate metabolism; Pyruvate metabolism; Toluene degradation; Chloroalkane and chloroalkene degradation; Naphthalene degradation; Aminobenzoate degradation; Glyoxylate and dicarboxylate metabolism; Styrene degradation; Methane metabolism; Carbon fixation by Calvin cycle; Other carbon fixation pathways; Vitamin B6 metabolism; Nicotinate and nicotinamide metabolism; Pinene, camphor and geraniol degradation; Nitrogen metabolism; Sulfur metabolism
